Riboflavin metabolism in Mycobacterium tuberculosis
Subsystem of Mycobacterium tuberculosis H37Rv.seed (wupeng1998/PEAR), a genome-scale metabolic model of Mycobacterium tuberculosis. It holds 9 reactions and 6 genes.
The model file names no subsystems; reactions are grouped by the subsystem or pathway that their identifiers have in BiGG, VMH, KEGG or MetaCyc, so a group may be only a fragment of its pathway.

1. D-ribulose 5-phosphate formate-lyase (L-3,4-dihydroxybutan-2-one 4-phosphate-forming) (rxn05040_c0), EC 4.1.99.12
   D-Ribulose5-phosphate → Formate + H+ + 3-4-dihydroxy-2-butanone4-phosphate  (cytosol)
   Genes: NP_215931.1 or YP_177851.1

2. 5-amino-6-(D-ribitylamino)uracil butanedionetransferase (rxn03080_c0), EC 2.5.1.78
   4--1-D-Ribitylamino-5-aminouracil + 3-4-dihydroxy-2-butanone4-phosphate → 2 H2O + Phosphate + H+ + 6-7-Dimethyl-8--1-D-ribityllumazine  (cytosol)
   Genes: NP_215932.2

3. 6,7-Dimethyl-8-(1-D-ribityl)lumazine:6,7-dimethyl-8-(1-D-ribityl)lumazine 2,3-butanediyltransferase (rxn00048_c0), EC 2.5.1.9
   H+ + 2 6-7-Dimethyl-8--1-D-ribityllumazine → Riboflavin + 4--1-D-Ribitylamino-5-aminouracil  (cytosol)
   Genes: NP_215928.1

4. ATP:riboflavin 5'-phosphotransferase (rxn00392_c0), EC 2.7.1.26
   ATP + Riboflavin → ADP + FMN + H+  (cytosol)
   Genes: NP_217302.1

5. ATP:FMN adenylyltransferase (rxn00122_c0), EC 2.7.7.2
   ATP + FMN → PPi + FAD  (cytosol)
   Genes: NP_217302.1

6. GTP 7,8-8,9-dihydrolase (diphosphate-forming) (rxn00300_c0), EC 3.5.4.25
   3 H2O + GTP → PPi + Formate + 3 H+ + 2,5-Diamino-6-(5'-phosphoribosylamino)-4-pyrimidineone  (cytosol)
   Genes: NP_215931.1 or YP_177851.1

7. 2,5-Diamino-6-hydroxy-4-(5-phosphoribosylamino)-pyrimidine 2-aminohydrolase (rxn02475_c0), EC 3.5.4.26
   H2O + H+ + 2,5-Diamino-6-(5'-phosphoribosylamino)-4-pyrimidineone → NH3 + 5-Amino-6--5-phosphoribosylaminouracil  (cytosol)
   Genes: NP_215925.1

8. 5-amino-6-(5-phosphoribitylamino)uracil:NADP+ 1'-oxidoreductase (rxn02474_c0), EC 1.1.1.193
   NADP + 5-Amino-6--5-phosphoribitylaminouracil ⇌ NADPH + H+ + 5-Amino-6--5-phosphoribosylaminouracil  (cytosol)
   Genes: NP_215925.1

9. 2,5-diamino-6-ribitylamino-4(3H)-pyrimidinone 5'-phosphate deaminase (rxn10506_c0), EC 3.5.4.-
   H2O + H+ + 2,5-diamino-6-ribitylamino-4(3H)-pyrimidinone 5'-phosphate → NH3 + 5-Amino-6--5-phosphoribitylaminouracil  (cytosol)
   Genes: NP_215925.1

Genes: NP_215931.1, YP_177851.1, NP_217302.1, NP_215932.2, NP_215928.1, NP_215925.1